EMBL GEMs Enterococcus faecalis V583: NAD Metabolism
Organism: Enterococcus faecalis V583
5 reactions and 4 genes.
The model file names no subsystems; reactions are grouped by the subsystem or pathway that their identifiers have in BiGG, VMH, KEGG or MetaCyc, so a group may be only a fragment of its pathway.

1. Nicotinate-mononucleotide adenylyltransferase (NADS2), EC 6.3.5.1
   ATP + Deamino-NAD+ + L-Glutamine + H2O -> AMP + L-Glutamate + H+ + NAD+ + Diphosphate  (cytosol)
   Genes: NP_815733.1

2. Nicotinamide ribonucleotide phosphohydrolase (NMNHYD), EC 3.1.3.5
   H2O + NMN -> Phosphate + N Ribosylnicotinamide C11H15N2O5  (cytosol)
   Genes: NP_814915.1

3. Purine nucleoside phosphorylase (PNP), EC 2.4.2.1
   Phosphate + N Ribosylnicotinamide C11H15N2O5 <-> H+ + Nicotinamide + Alpha-D-Ribose 1-phosphate  (cytosol)
   Genes: NP_813987.1 or NP_813988.1

4. Nucleotide phosphatase (NP1), EC 2.4.2.1
   H+ + Nicotinate + Alpha-D-Ribose 1-phosphate -> Phosphate + Nicotinate D-ribonucleoside  (cytosol)

5. Nicotinate D-ribonucleotide synthase (ATP) (NICRNS), EC 2.7.1.173
   ATP + Nicotinate D-ribonucleoside -> ADP + H+ + Nicotinate D-ribonucleotide  (cytosol)
   Genes: NP_814915.1

Genes: NP_815733.1, NP_814915.1, NP_813987.1, NP_813988.1